One subsystem of iB21_1397 (pascalaldo/bigg_models_data), a genome-scale metabolic model of an organism or community that the file does not name: 271 reactions and 7 genes (part 1 of 2).

1. (R)-Propane-1,2-diol transport via diffusion (extracellular to periplasm)
   (R)-Propane-1,2-diol [extracellular space] <-> (R)-Propane-1,2-diol [periplasm]
   Genes: B21_00241 or B21_00940 or B21_01360 or ompC

2. (S)-Propane-1,2-diol transport via diffusion (extracellular to periplasm)
   (S)-Propane-1,2-diol [extracellular space] <-> (S)-Propane-1,2-diol [periplasm]
   Genes: B21_00241 or B21_00940 or B21_01360 or ompC

3. 23cAMP transport via diffusion (extracellular to periplasm)
   2',3'-Cyclic AMP [extracellular space] <-> 2',3'-Cyclic AMP [periplasm]
   Genes: B21_00241 or B21_00940 or B21_01360 or ompC

4. 23cCMP transport via diffusion (extracellular to periplasm)
   2',3'-Cyclic CMP [extracellular space] <-> 2',3'-Cyclic CMP [periplasm]
   Genes: B21_00241 or B21_00940 or B21_01360 or ompC

5. 23cGMP transport via diffusion (extracellular to periplasm)
   2',3'-Cyclic GMP [extracellular space] <-> 2',3'-Cyclic GMP [periplasm]
   Genes: B21_00241 or B21_00940 or B21_01360 or ompC

6. 23cUMP transport via diffusion (extracellular to periplasm)
   2',3'-Cyclic UMP [extracellular space] <-> 2',3'-Cyclic UMP [periplasm]
   Genes: B21_00241 or B21_00940 or B21_01360 or ompC

7. 2,3-diaminopropionate transport via diffusion
   2,3-diaminopropionate [extracellular space] <-> 2,3-diaminopropionate [periplasm]
   Genes: B21_00241 or B21_00940 or B21_01360 or ompC

8. meso-2,6-Diaminoheptanedioate transport via diffusion (extracellular to periplasm)
   meso-2,6-Diaminoheptanedioate [extracellular space] <-> meso-2,6-Diaminoheptanedioate [periplasm]
   Genes: B21_00241 or B21_00940 or B21_01360 or ompC

9. dihydroxyphenylacetaldehyde transport via diffusion (extracellular to periplasm)
   3,4-Dihydroxyphenylacetaldehyde [extracellular space] <-> 3,4-Dihydroxyphenylacetaldehyde [periplasm]
   Genes: B21_00241 or B21_00940 or B21_01360 or ompC

10. 3AMP transport via diffusion (extracellular to periplasm)
   3'-AMP [extracellular space] <-> 3'-AMP [periplasm]
   Genes: B21_00241 or B21_00940 or B21_01360 or ompC

11. 3CMP transport via diffusion (extracellular to periplasm)
   3'-cmp [extracellular space] <-> 3'-cmp [periplasm]
   Genes: B21_00241 or B21_00940 or B21_01360 or ompC

12. 3GMP transport via diffusion (extracellular to periplasm)
   3'-GMP [extracellular space] <-> 3'-GMP [periplasm]
   Genes: B21_00940 or B21_01360 or ompC or B21_00241

13. 3-hydroxypropionate transport via diffusion (extracellular to periplasm)
   3-Hydroxypropanoate [extracellular space] <-> 3-Hydroxypropanoate [periplasm]
   Genes: B21_01360 or B21_00940 or ompC or B21_00241

14. LalaDgluMdap (tripeptide) transport via diffusion (extracellular to periplasm)
   L-alanine-D-glutamate-meso-2,6-diaminoheptanedioate [extracellular space] <-> L-alanine-D-glutamate-meso-2,6-diaminoheptanedioate [periplasm]
   Genes: B21_00241 or B21_00940 or B21_01360 or ompC

15. 3UMP transport via diffusion (extracellular to periplasm)
   3'-UMP [extracellular space] <-> 3'-UMP [periplasm]
   Genes: B21_00241 or B21_00940 or B21_01360 or ompC

16. 4-hydroxyphenylacetaldehyde transport via diffusion (extracellular to periplasm)
   4-Hydroxyphenylacetaldehyde [extracellular space] <-> 4-Hydroxyphenylacetaldehyde [periplasm]
   Genes: B21_00241 or B21_00940 or B21_01360 or ompC

17. LalaDgluMdapDala (pentapeptide) transport via diffusion (extracellular to periplasm)
   L-alanine-D-glutamate-meso-2,6-diaminoheptanedioate-D-alanine [extracellular space] <-> L-alanine-D-glutamate-meso-2,6-diaminoheptanedioate-D-alanine [periplasm]
   Genes: B21_00241 or B21_00940 or B21_01360 or ompC

18. 5-Dehydro-D-gluconate transport via diffusion (extracellular to periplasm)
   5-Dehydro-D-gluconate [extracellular space] <-> 5-Dehydro-D-gluconate [periplasm]
   Genes: B21_00241 or B21_00940 or ompC or B21_01360

19. 5-Methylthio-D-ribose transport via proton diffusion (extracellular to periplasm)
   5-Methylthio-D-ribose [extracellular space] <-> 5-Methylthio-D-ribose [periplasm]
   Genes: B21_01360 or B21_00940 or ompC or B21_00241

20. 4-aminobutyrate transport via diffusion (extracellular to periplasm)
   4-Aminobutanoate [extracellular space] <-> 4-Aminobutanoate [periplasm]
   Genes: B21_00241 or B21_00940 or B21_01360 or ompC

21. acetoacetate transport via diffusion (extracellular to periplasm)
   Acetoacetate [extracellular space] <-> Acetoacetate [periplasm]
   Genes: B21_00241 or B21_00940 or B21_01360 or ompC

22. acetaldehyde transport via diffusion (extracellular to periplasm)
   Acetaldehyde [extracellular space] <-> Acetaldehyde [periplasm]
   Genes: B21_00241 or B21_00940 or B21_01360 or ompC

23. N-acetyl-D-galactosamine 1-phosphate transport via diffusion (extracellular to periplasm)
   N-Acetyl-D-galactosamine 1-phosphate [extracellular space] <-> N-Acetyl-D-galactosamine 1-phosphate [periplasm]
   Genes: B21_00241 or B21_00940 or B21_01360 or ompC

24. N-acetyl-D-galactosamine transport via diffusion (extracellular to periplasm)
   N-Acetyl-D-galactosamine [extracellular space] <-> N-Acetyl-D-galactosamine [periplasm]
   Genes: B21_00241 or B21_00940 or B21_01360 or ompC

25. N-acetyl-D-glucosamine 1-phosphate transport via diffusion (extracellular to periplasm)
   N-Acetyl-D-glucosamine 1-phosphate [extracellular space] <-> N-Acetyl-D-glucosamine 1-phosphate [periplasm]
   Genes: B21_00241 or B21_00940 or B21_01360 or ompC

26. N-Acetyl-D-glucosamine transport via diffusion (extracellular to periplasm)
   N-Acetyl-D-glucosamine [extracellular space] <-> N-Acetyl-D-glucosamine [periplasm]
   Genes: B21_00241 or B21_00940 or B21_01360 or ompC

27. N-acetyl-D-mannosamine transport via diffusion (extracellular to periplasm)
   N-Acetyl-D-mannosamine [extracellular space] <-> N-Acetyl-D-mannosamine [periplasm]
   Genes: B21_00241 or B21_00940 or B21_01360 or ompC

28. N-acetylmuramate transport via diffusion (extracellular to periplasm)
   N-Acetylmuramate [extracellular space] -> N-Acetylmuramate [periplasm]
   Genes: B21_00241 or B21_00940 or B21_01360 or ompC

29. O-Acetyl-L-serine transport via diffusion (extracellular to periplasm)
   O-Acetyl-L-serine [extracellular space] <-> O-Acetyl-L-serine [periplasm]
   Genes: B21_01360 or ompC or B21_00241 or B21_00940

30. Acetate transport via diffusion (extracellular to periplasm)
   Acetate [extracellular space] <-> Acetate [periplasm]
   Genes: B21_00241 or B21_00940 or B21_01360 or ompC

31. adenine transport via diffusion (extracellular to periplasm)
   Adenine [extracellular space] <-> Adenine [periplasm]
   Genes: B21_00241 or B21_00940 or B21_01360 or ompC

32. agmatine transport via diffusion (extracellular to periplasm)
   Agmatine [extracellular space] <-> Agmatine [periplasm]
   Genes: B21_00241 or B21_00940 or B21_01360 or ompC

33. alpha-ketoglutarate transport via diffusion (extracellular to periplasm)
   2-Oxoglutarate [extracellular space] <-> 2-Oxoglutarate [periplasm]
   Genes: B21_00241 or B21_00940 or B21_01360 or ompC

34. D-alanyl-D-alanine (DalaDala) transport via diffusion (extracellular to periplasm)
   D-Alanyl-D-alanine [extracellular space] <-> D-Alanyl-D-alanine [periplasm]
   Genes: B21_00241 or B21_00940 or B21_01360 or ompC

35. L-alanine transport via diffusion (extracellular to periplasm)
   L-Alanine [extracellular space] <-> L-Alanine [periplasm]
   Genes: B21_00241 or B21_00940 or B21_01360 or ompC

36. allantoin transport via diffusion (extracellular to periplasm)
   Allantoin [extracellular space] <-> Allantoin [periplasm]
   Genes: B21_00241 or B21_00940 or B21_01360 or ompC

37. Allose transport via diffusion (extracellular to periplasm)
   D-Allose [extracellular space] <-> D-Allose [periplasm]
   Genes: B21_00241 or B21_00940 or B21_01360 or ompC

38. AMP transport via diffusion (extracellular to periplasm)
   AMP [extracellular space] <-> AMP [periplasm]
   Genes: ompC or B21_00940 or B21_01360 or B21_00241

39. GlcNAc-anhMurNAc transport via diffusion (extracellular to periplasm)
   N-Acetyl-D-glucosamine(anhydrous)N-Acetylmuramic acid [extracellular space] <-> N-Acetyl-D-glucosamine(anhydrous)N-Acetylmuramic acid [periplasm]
   Genes: B21_00241 or B21_00940 or B21_01360 or ompC

40. arbutin transport via diffusion (extracellular to periplasm)
   Arbutin [extracellular space] -> Arbutin [periplasm]
   Genes: ompC or B21_01360 or B21_00241 or B21_00940

41. L-arabinose transport via diffusion (extracellular to periplasm)
   L-Arabinose [extracellular space] <-> L-Arabinose [periplasm]
   Genes: B21_00241 or B21_00940 or B21_01360 or ompC

42. L-arginine transport via diffusion (extracellular to periplasm)
   L-Arginine [extracellular space] <-> L-Arginine [periplasm]
   Genes: B21_00241 or B21_00940 or B21_01360 or ompC

43. L-ascorbate transport via diffusion (extracellular to periplasm)
   L-Ascorbate [extracellular space] <-> L-Ascorbate [periplasm]
   Genes: B21_00241 or B21_00940 or B21_01360 or ompC

44. L-asparagine transport via diffusion (extracellular to periplasm)
   L-Asparagine [extracellular space] <-> L-Asparagine [periplasm]
   Genes: B21_00241 or B21_00940 or B21_01360 or ompC

45. arsenite transport via diffusion (extracellular to periplasm)
   arsenite [extracellular space] <-> arsenite [periplasm]
   Genes: B21_00241 or B21_00940 or B21_01360 or ompC

46. L-aspartate transport via diffusion (extracellular to periplasm)
   L-Aspartate [extracellular space] <-> L-Aspartate [periplasm]
   Genes: B21_00241 or B21_00940 or B21_01360 or ompC

47. beta-alanine transport via diffusion (extracellular to periplasm)
   beta-Alanine [extracellular space] <-> beta-Alanine [periplasm]
   Genes: B21_00241 or B21_00940 or B21_01360 or ompC

48. Biotin transport via diffusion (extracellular to periplasm)
   Biotin [extracellular space] <-> Biotin [periplasm]
   Genes: ompC or B21_01360 or B21_00241 or B21_00940

49. butanesulfonate transport via diffusion (extracellular to periplasm)
   butanesulfonate [extracellular space] <-> butanesulfonate [periplasm]
   Genes: B21_00241 or B21_00940 or B21_01360 or ompC

50. Butyrate transport via diffusion (extracellular to periplasm)
   Butyrate (n-C4:0) [extracellular space] <-> Butyrate (n-C4:0) [periplasm]
   Genes: B21_00241 or B21_00940 or B21_01360 or ompC

51. calcium (Ca+2) transport via diffusion (extracellular to periplasm), EC 3.6.3.8
   Calcium [extracellular space] <-> Calcium [periplasm]
   Genes: B21_00241 or B21_00940 or B21_01360 or ompC

52. cadmium (Cd+2) transport via diffusion (extracellular to periplasm)
   Cadmium [extracellular space] <-> Cadmium [periplasm]
   Genes: B21_00241 or B21_00940 or B21_01360 or ompC

53. L-Cysteinylglycine transport via diffusion (extracellular to periplasm)
   Cys-Gly [extracellular space] <-> Cys-Gly [periplasm]
   Genes: B21_00241 or B21_00940 or B21_01360 or ompC

54. choline transport via diffusion (extracellular to periplasm)
   Choline [extracellular space] <-> Choline [periplasm]
   Genes: B21_00241 or B21_00940 or B21_01360 or ompC

55. chitobiose transport via diffusion (extracellular to periplasm)
   N,N'-diacetylchitobiose [extracellular space] <-> N,N'-diacetylchitobiose [periplasm]
   Genes: ompC or B21_00940 or B21_01360 or B21_00241

56. citrate transport via diffusion (extracellular to periplasm)
   Citrate [extracellular space] <-> Citrate [periplasm]
   Genes: B21_00241 or B21_00940 or B21_01360 or ompC

57. chloride (Cl-1) transport via diffusion (extracellular to periplasm)
   Chloride [extracellular space] <-> Chloride [periplasm]
   Genes: B21_00241 or B21_00940 or B21_01360 or ompC

58. CMP transport via diffusion (extracellular to periplasm)
   CMP [extracellular space] <-> CMP [periplasm]
   Genes: B21_00241 or B21_00940 or B21_01360 or ompC

59. Chloramphenicol transport via diffusion (extracellular to periplasm)
   Chloramphenicol [extracellular space] <-> Chloramphenicol [periplasm]
   Genes: B21_01360 or ompC or B21_00940 or B21_00241

60. CO2 transport via diffusion (extracellular to periplasm)
   CO2 [extracellular space] <-> CO2 [periplasm]
   Genes: B21_00241 or B21_00940 or B21_01360 or ompC

61. cobalt (Co+2) transport via diffusion (extracellular to periplasm)
   Co2+ [extracellular space] <-> Co2+ [periplasm]
   Genes: B21_00241 or B21_00940 or B21_01360 or ompC

62. D-carnitine transport via diffusion (extracellular to periplasm)
   D-Carnitine [extracellular space] <-> D-Carnitine [periplasm]
   Genes: B21_01360 or ompC or B21_00940 or B21_00241

63. L-carnitine transport via diffusion (extracellular to periplasm)
   L-Carnitine [extracellular space] <-> L-Carnitine [periplasm]
   Genes: B21_00241 or B21_00940 or B21_01360 or ompC

64. cytosine transport via diffusion (extracellular to periplasm)
   Cytosine [extracellular space] <-> Cytosine [periplasm]
   Genes: B21_00241 or B21_00940 or B21_01360 or ompC

65. copper (Cu+2) transport via diffusion (extracellular to periplasm)
   Cu2+ [extracellular space] <-> Cu2+ [periplasm]
   Genes: ompC or B21_00241 or B21_00940 or B21_01360

66. copper (Cu+1) transport via diffusion (extracellular to periplasm)
   Cu+ [extracellular space] <-> Cu+ [periplasm]
   Genes: B21_00241 or B21_00940 or B21_01360 or ompC

67. Cyanide transport via diffusion (extracellular to periplasm)
   Hydrogen cyanide [extracellular space] <-> Hydrogen cyanide [periplasm]
   Genes: B21_00241 or B21_00940 or B21_01360 or ompC

68. Cyanate transport via diffusion (extracellular to periplasm)
   Cyanate [extracellular space] <-> Cyanate [periplasm]
   Genes: B21_00241 or B21_00940 or B21_01360 or ompC

69. D-cysteine transport via diffusion (extracellular to periplasm)
   D-Cysteine [extracellular space] <-> D-Cysteine [periplasm]
   Genes: B21_00241 or B21_00940 or B21_01360 or ompC

70. L-cysteine transport via diffusion (extracellular to periplasm)
   L-Cysteine [extracellular space] <-> L-Cysteine [periplasm]
   Genes: B21_00241 or B21_00940 or B21_01360 or ompC

71. cytidine transport via diffusion (extracellular to periplasm)
   Cytidine [extracellular space] <-> Cytidine [periplasm]
   Genes: B21_00241 or B21_00940 or B21_01360 or ompC

72. D-lactate transport via diffusion (extracellular to periplasm)
   D-Lactate [extracellular space] <-> D-Lactate [periplasm]
   Genes: B21_00241 or B21_00940 or B21_01360 or ompC

73. D-Alanine transport via diffusion (extracellular to periplasm)
   D-Alanine [extracellular space] <-> D-Alanine [periplasm]
   Genes: B21_00241 or B21_00940 or B21_01360 or ompC

74. dAMP transport via diffusion (extracellular to periplasm)
   dAMP [extracellular space] <-> dAMP [periplasm]
   Genes: B21_00241 or B21_00940 or B21_01360 or ompC

75. 1,5-Diaminopentane transport via diffusion (extracellular to periplasm)
   1,5-Diaminopentane [extracellular space] <-> 1,5-Diaminopentane [periplasm]
   Genes: B21_00241 or B21_00940 or B21_01360 or ompC

76. Decanoate transport via diffusion (extracellular to periplasm)
   Decanoate (n-C10:0) [extracellular space] <-> Decanoate (n-C10:0) [periplasm]
   Genes: B21_00241 or B21_00940 or B21_01360 or ompC

77. dCMP transport via diffusion (extracellular to periplasm)
   dCMP [extracellular space] <-> dCMP [periplasm]
   Genes: B21_00241 or B21_00940 or B21_01360 or ompC

78. 2-dehydro-3-deoxy-D-gluconate transport via diffusion (extracellular to periplasm)
   2-Dehydro-3-deoxy-D-gluconate [extracellular space] <-> 2-Dehydro-3-deoxy-D-gluconate [periplasm]
   Genes: B21_00940 or B21_01360 or ompC or B21_00241

79. dGMP transport via diffusion (extracellular to periplasm)
   dGMP [extracellular space] <-> dGMP [periplasm]
   Genes: B21_00241 or B21_00940 or B21_01360 or ompC

80. deoxyguanosine transport via diffusion (extracellular to periplasm)
   Deoxyguanosine [extracellular space] <-> Deoxyguanosine [periplasm]
   Genes: B21_00241 or B21_00940 or B21_01360 or ompC

81. Dihydroxyacetone transport via diffusion (extracellular to periplasm)
   Dihydroxyacetone [extracellular space] <-> Dihydroxyacetone [periplasm]
   Genes: B21_00241 or B21_00940 or B21_01360 or ompC

82. dIMP transport via diffusion (extracellular to periplasm)
   dIMP [extracellular space] <-> dIMP [periplasm]
   Genes: B21_00241 or B21_00940 or B21_01360 or ompC

83. deoxyinosine transport via diffusion (extracellular to periplasm)
   Deoxyinosine [extracellular space] <-> Deoxyinosine [periplasm]
   Genes: B21_00241 or B21_00940 or B21_01360 or ompC

84. Dimethyl sulfoxide transport via diffusion (extracellular to periplasm)
   Dimethyl sulfoxide [extracellular space] <-> Dimethyl sulfoxide [periplasm]
   Genes: B21_00241 or B21_00940 or B21_01360 or ompC

85. Dimethyl sulfide transport via diffusion (extracellular to periplasm)
   Dimethyl sulfide [extracellular space] <-> Dimethyl sulfide [periplasm]
   Genes: B21_00241 or B21_00940 or B21_01360 or ompC

86. dopamine transport via diffusion (extracellular to periplasm)
   Dopamine [extracellular space] <-> Dopamine [periplasm]
   Genes: B21_00241 or B21_00940 or B21_01360 or ompC

87. Doxorubicin transport via diffusion (extracellular to periplasm)
   doxorubicin [extracellular space] <-> doxorubicin [periplasm]
   Genes: B21_01360 or ompC or B21_00940 or B21_00241

88. D-serine transport via diffusion (extracellular to periplasm)
   D-Serine [extracellular space] <-> D-Serine [periplasm]
   Genes: B21_00241 or B21_00940 or B21_01360 or ompC

89. dTMP transport via diffusion (extracellular to periplasm)
   dTMP [extracellular space] <-> dTMP [periplasm]
   Genes: B21_00241 or B21_00940 or B21_01360 or ompC

90. dUMP transport via diffusion (extracellular to periplasm)
   dUMP [extracellular space] <-> dUMP [periplasm]
   Genes: B21_00241 or B21_00940 or B21_01360 or ompC

91. ethanolamine transport via diffusion (extracellular)
   Ethanolamine [extracellular space] <-> Ethanolamine [periplasm]
   Genes: B21_00241 or B21_00940 or B21_01360 or ompC

92. ethanesulfonate transport via diffusion (extracellular to periplasm)
   ethanesulfonate [extracellular space] <-> ethanesulfonate [periplasm]
   Genes: B21_00241 or B21_00940 or B21_01360 or ompC

93. ethanol transport via diffusion (extracellular to periplasm)
   Ethanol [extracellular space] <-> Ethanol [periplasm]
   Genes: B21_00241 or B21_00940 or B21_01360 or ompC

94. fructose 6-phosphate transport via diffusion (extracellular to periplasm)
   D-Fructose 6-phosphate [extracellular space] <-> D-Fructose 6-phosphate [periplasm]
   Genes: B21_00241 or B21_00940 or B21_01360 or ompC

95. formaldehyde transport via diffusion (extracellular to periplasm)
   Formaldehyde [extracellular space] <-> Formaldehyde [periplasm]
   Genes: B21_00241 or B21_00940 or B21_01360 or ompC

96. iron (II) transport via diffusion (extracellular to periplasm)
   Fe2+ [extracellular space] <-> Fe2+ [periplasm]
   Genes: B21_00241 or B21_00940 or B21_01360 or ompC

97. iron (III) transport via diffusion (extracellular to periplasm)
   Fe3+ [extracellular space] <-> Fe3+ [periplasm]
   Genes: B21_00241 or B21_00940 or B21_01360 or ompC

98. formate transport via diffusion (extracellular to periplasm)
   Formate [extracellular space] <-> Formate [periplasm]
   Genes: B21_00241 or B21_00940 or B21_01360 or ompC

99. fructoselysine transporter via diffusion (extracellular)
   fructoselysine [extracellular space] <-> fructoselysine [periplasm]
   Genes: B21_00241 or B21_00940 or B21_01360 or ompC

100. D-fructuronate transport via diffusion (extracellular)
   D-Fructuronate [extracellular space] <-> D-Fructuronate [periplasm]
   Genes: B21_00241 or B21_00940 or B21_01360 or ompC

101. D-fructose transport via diffusion (extracellular to periplasm)
   D-Fructose [extracellular space] <-> D-Fructose [periplasm]
   Genes: B21_00241 or B21_00940 or B21_01360 or ompC

102. L-fucose transport via diffusion (extracellular to periplasm)
   L-Fucose [extracellular space] <-> L-Fucose [periplasm]
   Genes: B21_00241 or B21_00940 or B21_01360 or ompC

103. Fumarate transport via diffusion (extracellular to periplasm)
   Fumarate [extracellular space] <-> Fumarate [periplasm]
   Genes: B21_00241 or B21_00940 or B21_01360 or ompC

104. Fusidic acid transport via diffusion (extracellular to periplasm)
   fusidic acid [extracellular space] <-> fusidic acid [periplasm]
   Genes: B21_01360 or ompC or B21_00940 or B21_00241

105. D-glucose 1-phosphate transport via diffusion
   D-Glucose 1-phosphate [extracellular space] <-> D-Glucose 1-phosphate [periplasm]
   Genes: B21_00241 or B21_00940 or B21_01360 or ompC

106. glycero-3-phosphocholine transport via diffusion (extracellular to periplasm)
   sn-Glycero-3-phosphocholine [extracellular space] <-> sn-Glycero-3-phosphocholine [periplasm]
   Genes: B21_00241 or B21_00940 or B21_01360 or ompC

107. glycero-3-phosphoethanolamine transport via diffusion (extracellular to periplasm)
   sn-Glycero-3-phosphoethanolamine [extracellular space] <-> sn-Glycero-3-phosphoethanolamine [periplasm]
   Genes: B21_00940 or B21_01360 or ompC or B21_00241

108. glycerophoglycerol transport via diffusion (extracellular to periplasm)
   Glycerophosphoglycerol [extracellular space] <-> Glycerophosphoglycerol [periplasm]
   Genes: B21_00241 or B21_00940 or B21_01360 or ompC

109. glycero-3-phospho-1-inositol transport via diffusion (extracellular to periplasm)
   sn-Glycero-3-phospho-1-inositol [extracellular space] <-> sn-Glycero-3-phospho-1-inositol [periplasm]
   Genes: B21_00241 or B21_00940 or B21_01360 or ompC

110. glycerophosphserine transport via diffusion (extracellular to periplasm)
   Glycerophosphoserine [extracellular space] <-> Glycerophosphoserine [periplasm]
   Genes: B21_00241 or B21_00940 or B21_01360 or ompC

111. glucose 6-phosphate transport via diffusion (extracellular to periplasm)
   D-Glucose 6-phosphate [extracellular space] <-> D-Glucose 6-phosphate [periplasm]
   Genes: B21_00241 or B21_00940 or B21_01360 or ompC

112. D-galactose 1-phosphate transport via diffusion (extracellular to periplasm)
   alpha-D-Galactose 1-phosphate [extracellular space] <-> alpha-D-Galactose 1-phosphate [periplasm]
   Genes: B21_00241 or B21_00940 or B21_01360 or ompC

113. beta D-galactose transport via diffusion (extracellular to periplasm)
   beta D-Galactose [extracellular space] <-> beta D-Galactose [periplasm]
   Genes: B21_00241 or B21_00940 or B21_01360 or ompC

114. L-galactonate transport via diffusion (extracellular to periplasm)
   L-Galactonate [extracellular space] <-> L-Galactonate [periplasm]
   Genes: ompC or B21_01360 or B21_00940 or B21_00241

115. D-galactonate transport via diffusion (extracellular to periplasm)
   D-Galactonate [extracellular space] <-> D-Galactonate [periplasm]
   Genes: B21_00241 or B21_00940 or B21_01360 or ompC

116. D-galactarte transport via diffusion (extracellular to periplasm)
   D-Galactarate [extracellular space] <-> D-Galactarate [periplasm]
   Genes: B21_00241 or B21_00940 or B21_01360 or ompC

117. Galactitol transport via diffusion (extracellular to periplasm)
   Galactitol [extracellular space] <-> Galactitol [periplasm]
   Genes: B21_00241 or B21_00940 or B21_01360 or ompC

118. D-galacturonate transport via diffusion (extracellular to periplasm)
   D-Galacturonate [extracellular space] <-> D-Galacturonate [periplasm]
   Genes: B21_00241 or B21_00940 or B21_01360 or ompC

119. D-galactose transport via diffusion (extracellular to periplasm)
   D-Galactose [extracellular space] <-> D-Galactose [periplasm]
   Genes: B21_00241 or B21_00940 or B21_01360 or ompC

120. D-glucosamine 6-phosphate transport via diffusion (extracellular to periplasm)
   D-Glucosamine 6-phosphate [extracellular space] <-> D-Glucosamine 6-phosphate [periplasm]
   Genes: B21_00241 or B21_00940 or B21_01360 or ompC

121. D-glucosamine transport via diffusion (extracellular to periplasm)
   D-Glucosamine [extracellular space] <-> D-Glucosamine [periplasm]
   Genes: B21_00241 or B21_00940 or B21_01360 or ompC

122. gamma-butyrobetaine transport via diffusion (extracellular to periplasm)
   gamma-butyrobetaine [extracellular space] <-> gamma-butyrobetaine [periplasm]
   Genes: B21_00241 or B21_00940 or B21_01360 or ompC

123. GDP transport via diffusion (extracellular to periplasm)
   GDP [extracellular space] <-> GDP [periplasm]
   Genes: B21_01360 or ompC or B21_00940 or B21_00241

124. D-gluconate transport via diffusion (extracellular to periplasm)
   D-Gluconate [extracellular space] <-> D-Gluconate [periplasm]
   Genes: B21_00241 or B21_00940 or B21_01360 or ompC

125. D-glucarate transport via diffusion (extracellular to periplasm)
   D-Glucarate [extracellular space] <-> D-Glucarate [periplasm]
   Genes: B21_00241 or B21_00940 or B21_01360 or ompC

126. D-glucuronate 1-phosphate transport via diffusion (extracellular to periplasm)
   D-Glucuronate 1-phosphate [extracellular space] <-> D-Glucuronate 1-phosphate [periplasm]
   Genes: B21_00241 or B21_00940 or B21_01360 or ompC

127. D-glucuronat transport via diffusion (extracellular to periplasm)
   D-Glucuronate [extracellular space] <-> D-Glucuronate [periplasm]
   Genes: B21_00241 or B21_00940 or B21_01360 or ompC

128. glucose transport via diffusion (extracellular to periplasm)
   D-Glucose [extracellular space] <-> D-Glucose [periplasm]
   Genes: B21_00241 or B21_00940 or B21_01360 or ompC

129. L-glutamine transport via diffusion (extracellular to periplasm)
   L-Glutamine [extracellular space] <-> L-Glutamine [periplasm]
   Genes: B21_00241 or B21_00940 or B21_01360 or ompC

130. L-glutamate transport via diffusion (extracellular to periplasm)
   L-Glutamate [extracellular space] <-> L-Glutamate [periplasm]
   Genes: B21_00241 or B21_00940 or B21_01360 or ompC

131. Glyceraldehyde transport via diffusion (extracellular to periplasm)
   D-Glyceraldehyde [extracellular space] <-> D-Glyceraldehyde [periplasm]
   Genes: B21_00241 or B21_00940 or B21_01360 or ompC

132. Glycine betaine transport via diffusion (extracellular to periplasm)
   Glycine betaine [extracellular space] <-> Glycine betaine [periplasm]
   Genes: B21_00241 or B21_00940 or B21_01360 or ompC

133. Glycerol-2-phosphate transport via diffusion (extracellular to periplasm)
   Glycerol 2-phosphate [extracellular space] <-> Glycerol 2-phosphate [periplasm]
   Genes: ompC or B21_00241 or B21_00940 or B21_01360

Subsystem: Transport, Outer Membrane Porin